# Aminobenzoate degradation - Streptococcus suis JS14 (serotype 14)
KEGG pathway sui00627
Organism: Streptococcus suis JS14 (serotype 14) (Prokaryotes > Bacteria > Bacilli > Streptococcus)
Projected from a reference pathway through KEGG orthologs, so not all of it need apply to this organism.
Class: Metabolism > Xenobiotics biodegradation and metabolism

## Reactions
Benzoyl phosphate => Benzoate. Benzoyl phosphate + H2O <=> Benzoate + Orthophosphate (R01421, EC 3.6.1.7). Catalysed by acylphosphatase: SSUJS14_1683.
Benzamide => Benzoate. Benzamide + H2O <=> Benzoate + Ammonia (R05590, EC 3.5.1.4). Catalysed by amidase: SSUJS14_0289.
